# De Novo Triacylglycerol Biosynthesis TG(i-24:0/16:0/i-14:0) (SMP0042615, PW043519)

Organism: Homo sapiens
Category: Metabolic

## Reactions and transport
1. NADH + Dihydroxyacetone phosphate + Hydrogen Ion => NAD + Glycerol 3-phosphate; catalyst: Glycerol-3-phosphate dehydrogenase [NAD(+)], cytoplasmic (GPD1)
2. Isotetracosanoyl-CoA + Glycerol 3-phosphate => Coenzyme A + LPA(i-24:0/0:0); catalyst: Glycerol-3-phosphate acyltransferase 1, mitochondrial (GPAM)
3. Palmityl-CoA + LPA(i-24:0/0:0) => Coenzyme A + PA(i-24:0/16:0); catalyst: 1-acyl-sn-glycerol-3-phosphate acyltransferase alpha (AGPAT1)
4. PA(i-24:0/16:0) + Water => DG(i-24:0/16:0/0:0) + Phosphate; catalyst: Phosphatidate phosphatase LPIN1 (LPIN1)
5. Isotetradecanoyl-CoA + DG(i-24:0/16:0/0:0) => Coenzyme A + TG(i-24:0/16:0/i-14:0); catalyst: Diacylglycerol O-acyltransferase 1 (DGAT1)

## Linked pathways
Glycolysis via Dihydroxyacetone phosphate

## Proteins
Glycerol-3-phosphate acyltransferase 1, mitochondrial (GPAM, Q9HCL2); Glycerol-3-phosphate dehydrogenase [NAD(+)], cytoplasmic (GPD1, P21695); 1-acyl-sn-glycerol-3-phosphate acyltransferase alpha (AGPAT1, Q99943); Diacylglycerol O-acyltransferase 1 (DGAT1, O75907); Phosphatidate phosphatase LPIN1 (LPIN1, Q14693)

## Metabolites
Coenzyme A; DG(i-24:0/16:0/0:0); Dihydroxyacetone phosphate; Glycerol 3-phosphate; Hydrogen Ion; Isotetracosanoyl-CoA; Isotetradecanoyl-CoA; LPA(i-24:0/0:0); NAD; NADH; PA(i-24:0/16:0); Palmityl-CoA; Phosphate; TG(i-24:0/16:0/i-14:0); Water

## Description
A triglyceride (TG, triacylglycerol, TAG, or triacylglyceride) is an ester derived from glycerol and three fatty acids. Triglycerides are the main constituents of body fat in humans and other animals, as well as vegetable fat. They are also present in the blood to enable the bidirectional transference of adipose fat and blood glucose from the liver, and are a major component of human skin oils. (Wikipedia) De novo biosynthesis of triglycerides is also known as the phosphatidic acid pathway, and it is mainly associated with the liver and adipose tissue. All membrane-localized enzymes are coloured dark green in the image. First, dihydroxyacetone phosphate (or glycerone phosphate) from glycolysis is used by the cytosolic enzyme glycerol-3-phosphate dehydrogenase [NAD(+)] to synthesize sn-glycerol 3-phosphate. Second, the mitochondrial outer membrane enzyme glycerol-3-phosphate acyltransferase esterifies an acyl-group to the sn-1 position of sn-glycerol 3-phosphate to form 1-acyl-sn-glycerol 3-phosphate (lysophosphatidic acid or LPA). The next three steps are localized to the endoplasmic reticulum membrane. The enzyme 1-acyl-sn-glycerol-3-phosphate acyltransferase converts LPA into phosphatidic acid (1,2-diacyl-sn-glycerol 3-phosphate) by esterifying an acyl-group to the sn-2 position of the glycerol backbone. Next, magnesium-dependent phosphatidate phosphatase catalyzes the conversion of phosphatidic acid into diacylglycerol. Last, the enzyme diacylglycerol O-acyltransferase synthesizes triacylglycerol from diacylglycerol and a fatty acyl-CoA.

## References
PMID 18238778, PMID 21873652, PMID 16214399, PMID 8944226, PMID 24549054, PMID 7772607, PMID 14702039, PMID 17974005